# Cardiolipin Biosynthesis CL(22:5(7Z,10Z,13Z,16Z,19Z)/20:3(11Z,14Z,17Z)/18:2(9Z,12Z)/20:5(5Z,8Z,11Z,14Z,17Z)) (SMP0334783)

Organism: Mus musculus
Category: Metabolite Pathway / Metabolic

## Description
Cardiolipin (CL) is an important component of the inner mitochondrial membrane where it constitutes about 20% of the total lipid composition. It is essential for the optimal function of numerous enzymes that are involved in mitochondrial energy metabolism (Wikipedia). Cardiolipin biosynthesis occurs mainly in the mitochondria, but there also exists an alternative synthesis route for CDP-diacylglycerol that takes place in the endoplasmic reticulum. This second route may supplement this pathway. All membrane-localized enzymes are coloured dark green in the image. First, dihydroxyacetone phosphate (or glycerone phosphate) from glycolysis is used by the cytosolic enzyme glycerol-3-phosphate dehydrogenase [NAD(+)] to synthesize sn-glycerol 3-phosphate. Second, the mitochondrial outer membrane enzyme glycerol-3-phosphate acyltransferase esterifies an acyl-group to the sn-1 position of sn-glycerol 3-phosphate to form 1-acyl-sn-glycerol 3-phosphate (lysophosphatidic acid or LPA). Third, the enzyme 1-acyl-sn-glycerol-3-phosphate acyltransferase converts LPA into phosphatidic acid (PA or 1,2-diacyl-sn-glycerol 3-phosphate) by esterifying an acyl-group to the sn-2 position of the glycerol backbone. PA is then transferred to the inner mitochondrial membrane to continue cardiolipin synthesis. Fourth, magnesium-dependent phosphatidate cytidylyltransferase catalyzes the conversion of PA into CDP-diacylglycerol. Fifth, CDP-diacylglycerol--glycerol-3-phosphate 3-phosphatidyltransferase synthesizes phosphatidylglycerophosphate (PGP). Sixth, phosphatidylglycerophosphatase and protein-tyrosine phosphatase dephosphorylates PGP to form phosphatidylglycerol (PG). Last, cardiolipin synthase catalyzes the synthesis of cardiolipin by transferring a phosphatidyl group from a second CDP-diacylglycerol to PG. It requires a divalent metal cation cofactor.

## References
PMID 3027100, PMID 3755721, PMID 3015943, PMID 1721057, PMID 16682971, PMID 16141072